PEP-dependent transporter in an organism or community that the file does not name
Subsystem of SRR9219989.asm1 (Gibbons-Lab/2021_microbiome_course_data), a genome-scale metabolic model of an organism or community that the file does not name. It holds 5 reactions and 15 genes.
The model file names no subsystems; reactions are grouped by the subsystem or pathway that their identifiers have in BiGG, VMH, KEGG or MetaCyc, so a group may be only a fragment of its pathway.

1. CELLBpts_2
   Cellobiose [extracellular space] + 2 H+ [cytosol] + Phosphoenolpyruvate [cytosol] -> Cellobiose 6 phosphate C12H21O14P [cytosol] + Pyruvate [cytosol]
   Genes: k141_217_12 or (k141_217_12 and k141_217_13) or (k141_192_122 and k141_192_124 and k141_217_12) or (k141_192_123 and k141_192_124 and k141_217_11)

2. DACHpts
   Diacetylchitobiose [extracellular space] + Phosphoenolpyruvate [cytosol] -> Diacetylchitobiose-6-phosphate [cytosol] + Pyruvate [cytosol]
   Genes: k141_192_122 and k141_192_123 and k141_217_13

3. GLCADpts
   Alpha D-glucose [extracellular space] + Phosphoenolpyruvate [cytosol] -> Alpha-D-glucose 6 phosphate [cytosol] + Pyruvate [cytosol]
   Genes: k141_144_18 or k141_264_60 or (k141_143_87 and k141_144_18) or (k141_143_87 and k141_192_2)

4. D-sorbitol transport via PEP:Pyr PTS
   Phosphoenolpyruvate [cytosol] + D-Sorbitol [extracellular space] -> Pyruvate [cytosol] + D-Sorbitol 6-phosphate [cytosol]
   Genes: k141_143_88 or (k141_36_14 and k141_36_15) or (k141_36_13 and k141_36_14 and k141_36_15)

5. TGTpts
   Phosphoenolpyruvate [cytosol] + Tagatose [extracellular space] -> Pyruvate [cytosol] + D-Tagatose 6-phosphate [cytosol]
   Genes: k141_270_87

Genes: k141_217_12, k141_217_13, k141_192_122, k141_192_124, k141_192_123, k141_217_11, k141_144_18, k141_264_60, k141_143_87, k141_192_2, k141_143_88, k141_36_14, k141_36_15, k141_36_13, k141_270_87